One subsystem of Path2Models BMID000000140900, a genome-scale metabolic model of Hyphomicrobium denitrificans (strain ATCC 51888 / DSM 1869 / NCIB 11706 / TK 0415): 41 reactions and 56 genes.
The model assigns no subsystems; reactions are grouped by the KEGG pathway of their KEGG reaction, so a group may be only a fragment of its pathway. Arrows are two-way because the pipeline did not curate directions.

1. D-fructose-1,6-bisphosphate D-glyceraldehyde-3-phosphate-lyase (glycerone-phosphate-forming), EC 4.1.2.13
   D-fructofuranose 1,6-bisphosphate(4-) <=> D-glyceraldehyde 3-phosphate + glycerone phosphate  (intracellular)
   Genes: Hden_2447 or MetaCyc_GIWL_2481_MONOMER

2. D-glyceraldehyde-3-phosphate:NAD+ oxidoreductase (phosphorylating), EC 1.2.1.12, 1.2.1.13, 1.2.1.59
   H(+) + NADH(2-) + 3-phosphonato-D-glyceroyl phosphate(4-) <=> D-glyceraldehyde 3-phosphate + NAD(+) + phosphate  (intracellular)
   Genes: Hden_2446 or MetaCyc_GIWL_2480_MONOMER

3. D-glyceraldehyde-3-phosphate aldose-ketose-isomerase, EC 5.3.1.1
   glycerone phosphate <=> D-glyceraldehyde 3-phosphate  (intracellular)
   Genes: Hden_1448 or MetaCyc_GIWL_1467_MONOMER

4. D-glyceraldehyde-3-phosphate:NADP+ oxidoreductase (phosphorylating), EC 1.2.1.13, 1.2.1.59
   H(+) + 3-phosphonato-D-glyceroyl phosphate(4-) + NADPH <=> NADP(+) + D-glyceraldehyde 3-phosphate + phosphate  (intracellular)
   Genes: Hden_2446

5. D-glyceraldehyde-3-phosphate:ferredoxin oxidoreductase, EC 1.2.7.5, 1.2.7.6
   2 H(+) + 3-phospho-D-glycerate + 2 reduced ferredoxin <=> 2 oxidized ferredoxin + H2O + D-glyceraldehyde 3-phosphate  (intracellular)

6. pyruvate:ferredoxin 2-oxidoreductase (CoA-acetylating), EC 1.2.7.-, 1.2.7.1
   H(+) + CO(2) + reduced ferredoxin + acetyl-CoA(4-) <=> CoA + oxidized ferredoxin + pyruvate  (intracellular)
   Genes: Hden_0784 or Hden_0785 or Hden_0786 or Hden_0791 or Hden_0894 or Hden_0895 or Hden_0896 or Hden_1300 or Hden_3225

7. pyruvate:thiamin diphosphate acetaldehydetransferase (decarboxylating), EC 1.2.4.1, 2.2.1.6, 4.1.1.1
   H(+) + H(+) + pyruvate + Thiamine diphosphate <=> CO(2) + 2-Hydroxyethyl-ThPP  (intracellular)
   Genes: Hden_0784 or Hden_0785 or Hden_0894 or Hden_2077 or Hden_2080 or Hden_0786 or Hden_0791 or Hden_0895 or Hden_0896 or Hden_1300 or Hden_3225 or MetaCyc_GIWL_791_MONOMER

8. R03270, EC 1.2.4.1
   H(+) + [Dihydrolipoyllysine-residue acetyltransferase] S-acetyldihydrolipoyllysine + Thiamine diphosphate <=> 2-Hydroxyethyl-ThPP + Enzyme N6-(lipoyl)lysine  (intracellular)
   Genes: Hden_0784 or Hden_0785 or Hden_0894 or Hden_0786 or Hden_0791 or Hden_0895 or Hden_0896 or Hden_1300 or Hden_3225

9. enzyme N6-(dihydrolipoyl)lysine:NAD+ oxidoreductase, EC 1.8.1.4
   H(+) + NADH(2-) + Enzyme N6-(lipoyl)lysine <=> dihydrolipoylprotein + NAD(+)  (intracellular)
   Genes: Hden_0791 or Hden_0896 or Hden_1300 or Hden_3225 or Hden_3226 or Hden_3227 or Hden_0784 or Hden_0785 or Hden_0786 or Hden_0894 or Hden_0895

10. acetyl-CoA:enzyme N6-(dihydrolipoyl)lysine S-acetyltransferase, EC 2.3.1.12
   dihydrolipoylprotein + acetyl-CoA(4-) <=> CoA + [Dihydrolipoyllysine-residue acetyltransferase] S-acetyldihydrolipoyllysine  (intracellular)
   Genes: Hden_0786 or Hden_0895 or Hden_0784 or Hden_0785 or Hden_0791 or Hden_0894 or Hden_0896 or Hden_1300 or Hden_3225

11. Acetaldehyde:NAD+ oxidoreductase, EC 1.17.1.4, 1.2.1.18, 1.2.1.19, 1.2.1.21, 1.2.1.22, 1.2.1.24, 1.2.1.28, 1.2.1.3, 1.2.1.31, 1.2.1.32, 1.2.1.36, 1.2.1.39, 1.2.1.41, 1.2.1.46, 1.2.1.47, 1.2.1.48, 1.2.1.5, 1.2.1.69, 1.2.1.8, 1.5.1.12
   H2O + acetaldehyde + NAD(+) <=> 2 H(+) + NADH(2-) + acetate  (intracellular)
   Genes: Hden_2315 or MetaCyc_GIWL_985_MONOMER or MetaCyc_GIWL_1438_MONOMER or MetaCyc_GIWL_2346_MONOMER

12. Acetate:CoA ligase (AMP-forming), EC 6.2.1.1
   diphosphate(3-) + AMP + acetyl-CoA(4-) <=> CoA + acetate + ATP  (intracellular)
   Genes: Hden_3455 or MetaCyc_GIWL_3500_MONOMER

13. Acetaldehyde:NADP+ oxidoreductase, EC 1.2.1.3, 1.2.1.4, 1.2.1.5
   H2O + NADP(+) + acetaldehyde <=> 2 H(+) + acetate + NADPH  (intracellular)
   Genes: Hden_2315

14. Acetate:CoA ligase (ADP-forming), EC 6.2.1.13
   CoA + acetate + ATP <=> acetyl-CoA(4-) + ADP + phosphate  (intracellular)
   Genes: Hden_3455

15. (S)-Lactate:NAD+ oxidoreductase, EC 1.1.1.27
   H(+) + NADH(2-) + pyruvate <=> (S)-lactate + NAD(+)  (intracellular)
   Genes: Hden_1832

16. ethanol:NAD+ oxidoreductase, EC 1.1.1.1, 1.1.1.6, 1.1.1.71, 1.1.1.78
   H(+) + NADH(2-) + acetaldehyde <=> ethanol + NAD(+)  (intracellular)
   Genes: Hden_0340 or Hden_1320 or Hden_1323

17. ethanol:cytochrome c oxidoreductase, EC 1.1.2.7
   2 H(+) + 2 a reduced cytochrome cL + acetaldehyde <=> ethanol + 2 Cytochrome cL  (intracellular)
   Genes: Hden_1320 or Hden_1323 or Hden_0340

18. ethanol:cytochrome c oxidoreductase, EC 1.1.2.8
   2 H(+) + 2 ferrocytochrome c + acetaldehyde <=> 2 ferricytochrome c + ethanol  (intracellular)
   Genes: Hden_0340 or Hden_1320 or Hden_1323

19. Ethanol:NADP+ oxidoreductase, EC 1.1.1.1, 1.1.1.184, 1.1.1.191, 1.1.1.2, 1.1.1.21, 1.1.1.215, 1.1.1.263, 1.1.1.265, 1.1.1.283, 1.1.1.71, 1.1.1.72, 1.1.1.79, 1.1.1.91
   H(+) + NADPH + acetaldehyde <=> ethanol + NADP(+)  (intracellular)
   Genes: Hden_0340 or Hden_1320 or Hden_1323

20. ATP:oxaloacetate carboxy-lyase (transphosphorylating;phosphoenolpyruvate-forming), EC 4.1.1.49
   CO(2) + ADP + phosphoenolpyruvate <=> ATP + oxaloacetate  (intracellular)
   Genes: Hden_2298 or Hden_3150 or MetaCyc_GIWL_2329_MONOMER or MetaCyc_GIWL_3191_MONOMER

21. GTP:oxaloacetate carboxy-lyase (adding GTP;phosphoenolpyruvate-forming), EC 4.1.1.32
   H(+) + oxaloacetate + GTP <=> CO(2) + GDP(2-) + phosphoenolpyruvate  (intracellular)
   Genes: Hden_2298 or Hden_3150 or MetaCyc_GIWL_3191_MONOMER

22. ITP:oxaloacetate carboxy-lyase (adding ITP; phosphoenolpyruvate-forming), EC 4.1.1.32, 4.1.1.49
   H(+) + CO(2) + phosphoenolpyruvate + IDP <=> ITP(3-) + oxaloacetate  (intracellular)
   Genes: Hden_2298 or Hden_3150

23. ATP:pyruvate 2-O-phosphotransferase, EC 2.7.1.40
   pyruvate + ATP <=> H(+) + ADP + phosphoenolpyruvate  (intracellular)
   Genes: Hden_2644 or Hden_2855 or MetaCyc_GIWL_2679_MONOMER

24. 2-phospho-D-glycerate hydro-lyase (phosphoenolpyruvate-forming), EC 4.2.1.11
   H2O + phosphoenolpyruvate <=> 2-phospho-D-glycerate  (intracellular)
   Genes: Hden_1768 or MetaCyc_GIWL_1788_MONOMER

25. 2-Phospho-D-glycerate 2,3-phosphomutase, EC 5.4.2.1, 5.4.2.4
   3-phospho-D-glycerate <=> 2-phospho-D-glycerate  (intracellular)
   Genes: Hden_1971 or Hden_3325 or MetaCyc_GIWL_501_MONOMER or MetaCyc_GIWL_1998_MONOMER or MetaCyc_GIWL_2513_MONOMER or MetaCyc_GIWL_3368_MONOMER

26. D-Fructose-1,6-bisphosphate 1-phosphohydrolase, EC 3.1.3.11
   H2O + D-fructofuranose 1,6-bisphosphate(4-) <=> beta-D-fructofuranose 6-phosphate(2-) + phosphate  (intracellular)
   Genes: Hden_1524 or Hden_3131 or MetaCyc_GIWL_3172_MONOMER or MetaCyc_GIWL_1543_MONOMER

27. alpha-D-Glucose 6-phosphate ketol-isomerase, EC 5.3.1.9
   beta-D-fructofuranose 6-phosphate(2-) <=> alpha-D-glucose 6-phosphate(2-)  (intracellular)
   Genes: Hden_2602 or MetaCyc_GIWL_2637_MONOMER

28. alpha-D-Glucose 1-phosphate 1,6-phosphomutase, EC 5.4.2.10, 5.4.2.2, 5.4.2.5, 5.4.2.6, 5.4.2.8
   alpha-D-glucose 6-phosphate(2-) <=> alpha-D-glucose 1-phosphate(2-)  (intracellular)
   Genes: Hden_1865 or MetaCyc_GIWL_1887_MONOMER

29. alpha-D-Glucose 6-phosphate ketol-isomerase, EC 5.1.3.15, 5.3.1.9
   alpha-D-glucose 6-phosphate(2-) <=> beta-D-glucose 6-phosphate(2-)  (intracellular)
   Genes: Hden_2602

30. D-glucose-6-phosphate aldose-ketose-isomerase, EC 5.3.1.9
   beta-D-fructofuranose 6-phosphate(2-) <=> beta-D-glucose 6-phosphate(2-)  (intracellular)
   Genes: Hden_2602 or MetaCyc_GIWL_2637_MONOMER

31. Polyphosphate:D-glucose 6-phosphotransferase, EC 2.7.1.63
   beta-D-glucose + an oligophosphate <=> an oligophosphate + beta-D-glucose 6-phosphate(2-)  (intracellular)
   Genes: Hden_1360

32. Polyphosphate:D-glucose 6-phosphotransferase, EC 2.7.1.63
   an oligophosphate + alpha-D-glucose <=> an oligophosphate + alpha-D-glucose 6-phosphate(2-)  (intracellular)
   Genes: Hden_1360

33. ATP:alpha-D-glucose 6-phosphotransferase, EC 2.7.1.1, 2.7.1.2
   H(+) + alpha-D-glucose 6-phosphate(2-) + ADP <=> ATP + alpha-D-glucose  (intracellular)
   Genes: Hden_1360

34. alpha-D-Glucose 6-phosphate phosphohydrolase, EC 3.1.3.9
   H2O + alpha-D-glucose 6-phosphate(2-) <=> phosphate + alpha-D-glucose  (intracellular)
   Genes: Hden_1360

35. ADP:D-glucose 6-phosphotransferase, EC 2.7.1.147
   H(+) + AMP + alpha-D-glucose 6-phosphate(2-) <=> ADP + alpha-D-glucose  (intracellular)
   Genes: Hden_1360

36. D-glucose 1-epimerase, EC 5.1.3.3
   beta-D-glucose <=> alpha-D-glucose  (intracellular)

37. ATP:beta-D-glucose 6-phosphotransferase, EC 2.7.1.1, 2.7.1.2
   H(+) + beta-D-glucose 6-phosphate(2-) + ADP <=> beta-D-glucose + ATP  (intracellular)
   Genes: Hden_1360

38. ADP:D-glucose 6-phosphotransferase, EC 2.7.1.147
   H(+) + AMP + beta-D-glucose 6-phosphate(2-) <=> beta-D-glucose + ADP  (intracellular)
   Genes: Hden_1360

39. ATP:D-fructose-6-phosphate 1-phosphotransferase, EC 2.7.1.11
   H(+) + D-fructofuranose 1,6-bisphosphate(4-) + ADP <=> ATP + beta-D-fructofuranose 6-phosphate(2-)  (intracellular)
   Genes: Hden_1524 or Hden_3131

40. ADP:D-fructose-6-phosphate 1-phosphotransferase, EC 2.7.1.146
   H(+) + AMP + D-fructofuranose 1,6-bisphosphate(4-) <=> ADP + beta-D-fructofuranose 6-phosphate(2-)  (intracellular)
   Genes: Hden_1524 or Hden_3131

41. ATP:3-phospho-D-glycerate 1-phosphotransferase, EC 2.7.2.3
   3-phosphonato-D-glyceroyl phosphate(4-) + ADP <=> 3-phospho-D-glycerate + ATP  (intracellular)
   Genes: Hden_1623 or MetaCyc_GIWL_1642_MONOMER

Genes: Hden_2447, MetaCyc_GIWL_2481_MONOMER, Hden_2315, MetaCyc_GIWL_985_MONOMER, MetaCyc_GIWL_1438_MONOMER, MetaCyc_GIWL_2346_MONOMER, Hden_0784, Hden_0785, Hden_0894, Hden_2077, Hden_2080, Hden_0786, Hden_0791, Hden_0895, Hden_0896, Hden_1300, Hden_3225, MetaCyc_GIWL_791_MONOMER, Hden_2644, Hden_2855, MetaCyc_GIWL_2679_MONOMER, Hden_1768, MetaCyc_GIWL_1788_MONOMER, Hden_1971, Hden_3325, MetaCyc_GIWL_501_MONOMER, MetaCyc_GIWL_1998_MONOMER, MetaCyc_GIWL_2513_MONOMER, MetaCyc_GIWL_3368_MONOMER, Hden_2446, MetaCyc_GIWL_2480_MONOMER, Hden_1448, MetaCyc_GIWL_1467_MONOMER, Hden_1524, Hden_3131, MetaCyc_GIWL_3172_MONOMER, MetaCyc_GIWL_1543_MONOMER, Hden_2602, MetaCyc_GIWL_2637_MONOMER, Hden_1865, MetaCyc_GIWL_1887_MONOMER, Hden_3226, Hden_3227, Hden_1623, MetaCyc_GIWL_1642_MONOMER, Hden_1360, Hden_1320, Hden_1323, Hden_0340, Hden_2298, Hden_3150, MetaCyc_GIWL_2329_MONOMER, MetaCyc_GIWL_3191_MONOMER, Hden_3455, MetaCyc_GIWL_3500_MONOMER, Hden_1832

Subsystem: Glycolysis / Gluconeogenesis